One subsystem of EctoFastaAA_SEED_model (natJimenez/eukaryo_methods), a genome-scale metabolic model of an organism or community that the file does not name: 5 reactions and 3 genes.
The model file names no subsystems; reactions are grouped by the subsystem or pathway that their identifiers have in BiGG, VMH, KEGG or MetaCyc, so a group may be only a fragment of its pathway.

1. LL-2,6-Diaminoheptanedioate 2-epimerase, EC 5.1.1.7
   LL-2,6-Diaminopimelate <-> meso-2,6-Diaminopimelate  (stroma_0)
   Genes: CBJ32916.1

2. meso 2 6 diaminoheptanedioate carboxy lyase L lysine forming d0, EC 4.1.1.20
   H+ + meso-2,6-Diaminopimelate -> CO2 + L-Lysine  (stroma_0)
   Genes: unknown gene

3. LL-2,6-diaminoheptanedioate:2-oxoglutarate aminotransferase, EC 2.6.1.83
   2-Oxoglutarate + LL-2,6-Diaminopimelate <-> H2O + L-Glutamate + H+ + tetrahydrodipicolinate  (stroma_0)
   Genes: CBJ29029.1

4. 2,3,4,5-Tetrahydrodipicolinate:NAD+ oxidoreductase, EC 1.3.1.26
   NAD + tetrahydrodipicolinate <-> NADH + H+ + Dihydrodipicolinate  (stroma_0)
   Genes: CBN74026.1

5. 2,3,4,5-Tetrahydrodipicolinate:NADP+ oxidoreductase, EC 1.3.1.26
   NADP + tetrahydrodipicolinate <-> NADPH + H+ + Dihydrodipicolinate  (stroma_0)
   Genes: CBN74026.1

Subsystem: Lysine biosynthesis